Glycosylphosphatidylinositol (gpi)-anchor biosynthesis in Saccharomyces cerevisiae S288C
Subsystem of The Consensus Genome-Scale Metabolic Model of Yeast (cumbof/muODE), a genome-scale metabolic model of Saccharomyces cerevisiae S288C. It holds 9 reactions and 16 genes.

- 6-(N-acetyl-alpha-D-glucosaminyl)-1-phosphatidyl-1D-myo-inositol + H2O <-> 6-(alpha-D-glucosaminyl)-1-phosphatidyl-1D-myo-inositol + acetate + H+ in the endoplasmic reticulum. GPI-anchor assembly, step 2 (EC 3.5.1.89), encoded by GPI12 [YMR281W]. PMID 10085243. KEGG R05917; MetaNetX MNXR95257. alternative MetaNetX ID MNXR95258 (PR #220) | KEGG ID curated (PR #220)
- 6-(alpha-D-glucosaminyl)-1-phosphatidyl-1D-myo-inositol + palmitoyl-CoA <-> 6-(alpha-D-glucosaminyl)-O-acyl-1-phosphatidyl-1D-myo-inositol + coenzyme A in the endoplasmic reticulum. acylation of GPI inositol at 2 position, GPI-anchor assembly, step 3 (EC 2.3.-.-), encoded by GWT1 [YJL091C]. PMID 12714589.
- 6-(alpha-D-glucosaminyl)-O-acyl-1-phosphatidyl-1D-myo-inositol + dolichyl D-mannosyl phosphate <-> 6-O-[alpha-D-mannosyl-(1->4)-alpha-D-glucosaminyl]-O-acyl-1-phosphatidyl-1D-myo-inositol + dolichyl phosphate in the endoplasmic reticulum. GPI-anchor assembly, step 5 (EC 2.4.1.-), encoded by PBN1 [YCL052C] and GPI14 [YJR013W]. PMID 11102867.
- 6-O-[alpha-D-mannosyl-(1->4)-alpha-D-glucosaminyl]-O-acyl-1-phosphatidyl-1D-myo-inositol + phosphatidylethanolamine backbone <-> 6-O-{2-O-[(2-aminoethyl)phosphoryl]-alpha-D-mannosyl-(1->4)-alpha-D-glucosaminyl}-O-acyl-1-phosphatidyl-1D-myo-inositol in the endoplasmic reticulum. GPI-anchor assembly, step 6 (EC 2.-.-.-), encoded by MCD4 [YKL165C]. PMID 11102867.
- 6-O-{2-O-[(2-aminoethyl)phosphoryl]-alpha-D-mannosyl-(1->4)-alpha-D-glucosaminyl}-O-acyl-1-phosphatidyl-1D-myo-inositol + dolichyl D-mannosyl phosphate <-> 6-O-{alpha-D-mannosyl-(1->6)-2-O-[(2-aminoethyl)phosphoryl]-alpha-D-mannosyl-(1->4)-alpha-D-glucosaminyl}-O-acyl-1-phosphatidyl-1D-myo-inositol + dolichyl phosphate in the endoplasmic reticulum. GPI-anchor assembly, step 7 (EC 2.4.1.-), encoded by GPI18 [YBR004C]. PMID 15623507.
- 6-O-{alpha-D-mannosyl-(1->6)-2-O-[(2-aminoethyl)phosphoryl]-alpha-D-mannosyl-(1->4)-alpha-D-glucosaminyl}-O-acyl-1-phosphatidyl-1D-myo-inositol + dolichyl D-mannosyl phosphate <-> 6-O-{alpha-D-mannosyl-(1->2)-alpha-D-mannosyl-(1->6)-2-O-[(2-aminoethyl)phosphoryl]-alpha-D-mannosyl-(1->4)-alpha-D-glucosaminyl}-O-acyl-1-phosphatidyl-1D-myo-inositol in the endoplasmic reticulum. GPI-anchor assembly, step 8 (EC 2.4.1.-), encoded by GPI10 [YGL142C]. PMID 11102867.
- 6-O-{alpha-D-mannosyl-(1->2)-alpha-D-mannosyl-(1->6)-2-O-[(2-aminoethyl)phosphoryl]-alpha-D-mannosyl-(1->4)-alpha-D-glucosaminyl}-O-acyl-1-phosphatidyl-1D-myo-inositol + phosphatidylethanolamine backbone <-> 6-[6-(2-aminoethylphosphoryl)-alpha-mannosyl-(1->6)-2-(2-aminoethylphosphoryl)-alpha-mannosyl-(1->6)-alpha-2-(2-aminoethylphosphoryl)mannosyl-(1->4)-alpha-glucosaminyl]-O-acyl-1-phosphatidyl-1D-myo-inositol + diglyceride backbone in the endoplasmic reticulum. GPI-anchor assembly, step 9 (EC 2.-.-.-), encoded by GPI11 [YDR302W] or GPI13 [YLL031C]. PMID 10793139.
- dolichyl D-mannosyl phosphate + G00149 <-> dolichyl phosphate + G00140 in the endoplasmic reticulum. GPI mannosyltransferase 4 (EC 2.4.1.-) (GPI mannosyltransferase IV) (GPI-MT-IV), encoded by SMP3 [YOR149C]. KEGG R07129; MetaNetX MNXR110833. added after new annotation (PR #142)
- UDP-N-acetyl-alpha-D-glucosamine + 1-phosphatidyl-1D-myo-inositol <-> H+ + UDP + G00143 in the endoplasmic reticulum. Phosphatidylinositol N-acetylglucosaminyltransferase subunit GPI19 (GPI-GlcNAc transferase complex subunit GPI19) (GPI-GnT subunit GPI19) (EC 2.4.1.198), encoded by GPI19 [YDR437W] and GPI1 [YGR216C] and GPI15 [YNL038W] and GPI2 [YPL076W] and SPT14 [YPL175W] and ERI1 [YPL096C-A]. KEGG R05916; MetaNetX MNXR109940. added after new annotation (PR #142)